One subsystem of 671267.0 (lanl/friendlyNets), a genome-scale metabolic model of Phocaeicola sartorii: 4 reactions and 2 genes.
The model file names no subsystems; reactions are grouped by the subsystem or pathway that their identifiers have in BiGG, VMH, KEGG or MetaCyc, so a group may be only a fragment of its pathway.

1. sn-Glycero-3-phosphocholine glycerophosphohydrolase, EC 3.1.4.2, 3.1.4.46
   Glycerophosphocholine + H2O -> Choline + H+ + Glycerol-3-phosphate  (cytosol)
   Genes: EOS15210.1

2. sn-Glycerol-3-phosphate:NADP+ 2-oxidoreductase, EC 1.1.1.94
   NADP + Glycerol-3-phosphate <-> NADPH + H+ + Glycerone-phosphate  (cytosol)
   Genes: EOS13451.1

3. sn-Glycerol-3-phosphate:NAD+ 2-oxidoreductase, EC 1.1.1.8, 1.1.1.94
   NAD + Glycerol-3-phosphate <-> NADH + H+ + Glycerone-phosphate  (cytosol)
   Genes: EOS13451.1

4. sn-Glycero-3-phosphoethanolamine glycerophosphohydrolase, EC 3.1.4.2, 3.1.4.46
   Glycerophosphoethanolamine + H2O -> Aminoethanol + H+ + Glycerol-3-phosphate  (cytosol)
   Genes: EOS15210.1

Genes: EOS13451.1, EOS15210.1

Subsystem: Glycerophospholipid metabolism